Cardiolipin Biosynthesis CL(i-15:0/16:0/16:0/18:0) (PW237637)

Organism: Homo sapiens
Category: Metabolic

Summary
Cardiolipin (CL) is an important component of the inner mitochondrial membrane where it constitutes about 20% of the total lipid composition. It is essential for the optimal function of numerous enzymes that are involved in mitochondrial energy metabolism (Wikipedia). Cardiolipin biosynthesis occurs mainly in the mitochondria, but there also exists an alternative synthesis route for CDP-diacylglycerol that takes place in the endoplasmic reticulum. This second route may supplement this pathway. All membrane-localized enzymes are coloured dark green in the image. First, dihydroxyacetone phosphate (or glycerone phosphate) from glycolysis is used by the cytosolic enzyme glycerol-3-phosphate dehydrogenase [NAD(+)] to synthesize sn-glycerol 3-phosphate. Second, the mitochondrial outer membrane enzyme glycerol-3-phosphate acyltransferase esterifies an acyl-group to the sn-1 position of sn-glycerol 3-phosphate to form 1-acyl-sn-glycerol 3-phosphate (lysophosphatidic acid or LPA). Third, the enzyme 1-acyl-sn-glycerol-3-phosphate acyltransferase converts LPA into phosphatidic acid (PA or 1,2-diacyl-sn-glycerol 3-phosphate) by esterifying an acyl-group to the sn-2 position of the glycerol backbone. PA is then transferred to the inner mitochondrial membrane to continue cardiolipin synthesis. Fourth, magnesium-dependent phosphatidate cytidylyltransferase catalyzes the conversion of PA into CDP-diacylglycerol. Fifth, CDP-diacylglycerol--glycerol-3-phosphate 3-phosphatidyltransferase synthesizes phosphatidylglycerophosphate (PGP). Sixth, phosphatidylglycerophosphatase and protein-tyrosine phosphatase dephosphorylates PGP to form phosphatidylglycerol (PG). Last, cardiolipin synthase catalyzes the synthesis of cardiolipin by transferring a phosphatidyl group from a second CDP-diacylglycerol to PG. It requires a divalent metal cation cofactor.

Reactions among these elements
1. Dihydroxyacetone phosphate + NADH => Glycerol 3-phosphate + NAD; enzyme: Glycerol-3-phosphate dehydrogenase [NAD(+)], cytoplasmic (GPD1)
2. Isopentadecanoyl-CoA + Glycerol 3-phosphate => Coenzyme A + LysoPA(i-15:0/0:0); enzyme: Glycerol-3-phosphate acyltransferase

Proteins
Glycerol-3-phosphate dehydrogenase [NAD(+)], cytoplasmic (GPD1, P21695); 1-Acyl-sn-glycerol-3-phosphate acyltransferase epsilon (AGPAT5, Q9NUQ2); Phosphatidate cytidylyltransferase 2 (CDS2, O95674); CDP-diacylglycerol--glycerol-3-phosphate 3-phosphatidyltransferase, mitochondrial (PGS1, Q32NB8); Phosphatidylglycerophosphatase and protein-tyrosine phosphatase 1 (PTPMT1, Q8WUK0); Cardiolipin synthase (CRLS1, Q9UJA2); Glycerol-3-phosphate acyltransferase

Genes in the diagram
GPAM

Metabolites
CDP-DG(16:0/18:0); Coenzyme A; Cytidine monophosphate; Cytidine triphosphate; Dihydroxyacetone phosphate; Glycerol 3-phosphate; Hydrogen Ion; Isopentadecanoyl-CoA; LysoPA(i-15:0/0:0); NAD; NADH; PA(i-15:0/16:0); PG(16:0/16:0); Phosphate; Pyrophosphate; Water

References
PMID 16678169, PMID 21173190, PMID 22409430, PMID 18238778